# Arabinogalactan biosynthesis - Mycobacterium - Bifidobacterium longum subsp. longum F8
KEGG pathway blg00572
Organism: Bifidobacterium longum subsp. longum F8 (Prokaryotes > Bacteria > Actinomycetota > Bifidobacterium)
The steps and any description are KEGG's general ones. This genome's genes are matched to them by orthology.
Class: Metabolism > Glycan biosynthesis and metabolism

Just like lipoarabinomannan (map00571), arabinogalactan (AG) is a major heteropolysaccharide found on the mycobacterium cell wall. AG consists of a linear galactan chain of galactofuranosyl (Galf) residues covalently connected to peptidoglycan (PG), with branches of three similar arabinan chains comprising arabinofuranosyl (Araf) residues. The non-reducing ends of arabinans are often covalently attached to the long fatty acids of mycolic acids. Thus, the covalently linked network of PG and mycolylated AG, termed the mycolyl-arabinogalactan-peptidoglycan (mAGP) complex, forms an exceptionally robust cell wall and provides a permeability barrier to antibiotics.

Galactofuranan biosynthesis, decaprenyl phosphate + UDP-GlcNAc (+ dTDP-Rha/UDP-Galf) => GL-5 (module M00888, partly present):
(1) Decaprenol phosphate + UDP-N-acetyl-D-glucosamine => GlcNAc-pyrophosphoryldecaprenol. UDP-N-acetyl-D-glucosamine + Decaprenol phosphate <=> UMP + GlcNAc-pyrophosphoryldecaprenol (R12075, EC 2.7.8.35). Catalysed by UDP-GlcNAc:undecaprenyl-phosphate/decaprenyl-phosphate GlcNAc-1-phosphate transferase: BIL_02600.
(2) GlcNAc-pyrophosphoryldecaprenol + dTDP-L-rhamnose => Rhamnosyl-N-acetyl-glucosaminyl-decaprenyl diphosphate. Reaction R12077. No gene is listed for this step.
(3) Rhamnosyl-N-acetyl-glucosaminyl-decaprenyl diphosphate + UDP-alpha-D-galactofuranose => Glycolipid 3. UDP-alpha-D-galactofuranose + Rhamnosyl-N-acetyl-glucosaminyl-decaprenyl diphosphate <=> UDP + Glycolipid 3 (R12078, EC 2.4.1.287). Catalysed by rhamnopyranosyl-N-acetylglucosaminyl-diphospho-decaprenol beta-1,3/1,4-galactofuranosyltransferase: BIL_01190.
(4) Glycolipid 3 => Glycolipid 4. UDP-alpha-D-galactofuranose + Glycolipid 3 <=> UDP + Glycolipid 4 (R12079, EC 2.4.1.287). Catalysed by rhamnopyranosyl-N-acetylglucosaminyl-diphospho-decaprenol beta-1,3/1,4-galactofuranosyltransferase: BIL_01190.
(5) Glycolipid 4 => Glycolipid 5. Reaction R12080. No gene is listed for this step.
